Xenobiotic tolerance in Burkholderia gladioli
Subsystem of Burkholderia.gladioli_1_model (LanCong07/maize), a genome-scale metabolic model of Burkholderia gladioli. It holds 9 reactions and 1 gene.
The model file names no subsystems; reactions are grouped by the subsystem or pathway that their identifiers have in BiGG, VMH, KEGG or MetaCyc, so a group may be only a fragment of its pathway.

1. TNT nitroreductase 4 Hydroxylamino 2 6 dinitrotoluene
   H+ + 2 NADH + 2 4 6 Trinitrotoluene => 4 Hydroxylamino 2 6 dinitrotoluene + H2O + 2 NAD+  (cytosol)

2. 2 4 6 dinitrotoluene meisenheimer dihydrideTNT derived hydroxylamines condensation
   4 Hydroxylamino 2 6 dinitrotoluene + 2 4 6 trinitrotoluene Meisenheimer dihydride complex => N N bis 3 5 dinitrotolyl amine + H2O + Nitrite  (cytosol)
   Genes: none (spontaneous)

3. N N bis 3 5 dinitrotolyl  amine extrusion pump
   N N bis 3 5 dinitrotolyl amine [cytosol] + H+ [periplasm] => N N bis 3 5 dinitrotolyl amine [extracellular space] + H+ [cytosol]
   Genes: bin1_fa_58

4. TNT nitroreductase 2 Hydroxylamino 4 6 dinitrotoluene
   H+ + 2 NADH + 2 4 6 Trinitrotoluene => 2 Hydroxylamino 4 6 dinitrotoluene + H2O + 2 NAD+  (cytosol)

5. 2 4 6 dinitrotoluene meisenheimer dihydrideTNT derived hydroxylamines condensation
   2 Hydroxylamino 4 6 dinitrotoluene + 2 4 6 trinitrotoluene Meisenheimer dihydride complex => N 2 methyl 3 5 dinitrophenyl 4 methyl 3 5 dinitroaniline + H2O + Nitrite  (cytosol)
   Genes: none (spontaneous)

6. N  2 methyl 3 5 dinitrophenyl  4 methyl 3 5 dinitroaniline extrusion pump
   N 2 methyl 3 5 dinitrophenyl 4 methyl 3 5 dinitroaniline [cytosol] + H+ [periplasm] => N 2 methyl 3 5 dinitrophenyl 4 methyl 3 5 dinitroaniline [extracellular space] + H+ [cytosol]
   Genes: bin1_fa_58

7. TNT nitroreductase Meisenheimer monohydride complex forming
   H+ + NADPH + 2 2 4 6 Trinitrotoluene => NADP+ + 2 2 4 6 Trinitrotoluene Meisenheimer monohydride complex  (cytosol)

8. TNT nitroreductase Meisenheimer dihydride complex forming
   H+ + NADPH + 2 2 4 6 Trinitrotoluene Meisenheimer monohydride complex => NADP+ + 2 2 4 6 trinitrotoluene Meisenheimer dihydride complex  (cytosol)

9. 2 4 6 trinitrotoluene extrusion pump
   H+ [periplasm] + 2 4 6 Trinitrotoluene [cytosol] => H+ [cytosol] + 2 4 6 Trinitrotoluene [extracellular space]
   Genes: bin1_fa_58